Reactions with no subsystem in an organism or community that the file does not name (part 1 of 12)
Subsystem of model_updatedBiggDatabase (BioSystemsUM/bit-analysis), a genome-scale metabolic model of an organism or community that the file does not name. It holds 1500 reactions and 1004 genes.

1. fc1p c⇌dhap c+lald L c (FCLPA__cytop), EC 4.1.2.17
   fc1p c L-Fuculose 1-phosphate <-> lald L c L-Lactaldehyde + dhap c Dihydroxyacetone phosphate  (cytosol)
   Genes: NP_215241

2. dhap c+gln L c+ru5p D c→glu L c+h c+3.0h2o c+pi c+pydx5p c (PDBL_3__cytop)
   ru5p D c D-Ribulose 5-phosphate + dhap c Dihydroxyacetone phosphate + gln L c L-Glutamine -> pi c Phosphate + pydx5p c Pyridoxal 5'-phosphate + h c H+ + glu L c L-Glutamate + 3 h2o c H2O H2O  (cytosol)
   Genes: NP_217120 and NP_217122

3. akg c+orn c⇌glu L c+glu5sa c (ORNTA__cytop), EC 2.6.1.13
   akg c 2-Oxoglutarate + orn c Ornithine <-> glu L c L-Glutamate + glu5sa c L-Glutamate 5-semialdehyde  (cytosol)
   Genes: NP_217846

4. glu L c+h2o c+nad c→akg c+h c+nadh c+nh4 c (GLUDxi__cytop), EC 1.4.1.3, 1.4.1.4, 1.4.1.2
   glu L c L-Glutamate + nad c Nicotinamide adenine dinucleotide + h2o c H2O H2O -> akg c 2-Oxoglutarate + h c H+ + nadh c Nicotinamide adenine dinucleotide - reduced + nh4 c Ammonium  (cytosol)
   Genes: NP_216992

5. glu L c+nal2a6o c⇌akg c+n6all26d c (ADAPAT__cytop)
   nal2a6o c N-Acetyl-L-2-amino-6-oxopimelate + glu L c L-Glutamate <-> akg c 2-Oxoglutarate + n6all26d c N6-Acetyl-LL-2,6-diaminoheptanedioate  (cytosol)
   Genes: NP_217846

6. akg c+orn c→glu L c+glusemald c (GLP5H__cytop)
   akg c 2-Oxoglutarate + orn c Ornithine -> glu L c L-Glutamate + glusemald c L-Glutamate 5-semialdehyde  (cytosol)
   Genes: NP_217846

7. 3php c+glu L c→akg c+pser L c (PSERT__cytop), EC 2.6.1.52
   glu L c L-Glutamate + 3php c 3-Phosphohydroxypyruvate -> pser L c O-Phospho-L-serine + akg c 2-Oxoglutarate  (cytosol)
   Genes: NP_215399

8. akg c+5aptn c⇌glu L c+oxptn c (APTNAT__cytop), EC 2.6.1.48
   akg c 2-Oxoglutarate + 5aptn c 5-Aminopentanoate <-> glu L c L-Glutamate + oxptn c 5-Oxopentanoate  (cytosol)
   Genes: NP_217846

9. atp c+glu L c+nh4 c→adp c+gln L c+h c+pi c (GLNS__cytop), EC 6.3.1.2
   glu L c L-Glutamate + atp c ATP C10H12N5O13P3 + nh4 c Ammonium -> pi c Phosphate + adp c ADP C10H12N5O10P2 + h c H+ + gln L c L-Glutamine  (cytosol)
   Genes: NP_216738 and NP_216736 and NP_216394 and NP_217376

10. g3p c+gln L c+r5p c→glu L c+h c+3.0h2o c+pi c+pydx5p c (PLPS__cytop)
   r5p c Alpha-D-Ribose 5-phosphate + g3p c Glyceraldehyde 3-phosphate + gln L c L-Glutamine -> pi c Phosphate + pydx5p c Pyridoxal 5'-phosphate + h c H+ + glu L c L-Glutamate + 3 h2o c H2O H2O  (cytosol)
   Genes: NP_217120 and NP_217122

11. akg c+Lcyst c⇌glu L c+3spyr c (LCYSTAT__cytop), EC 2.6.1.1
   akg c 2-Oxoglutarate + Lcyst c L-Cysteate <-> glu L c L-Glutamate + 3spyr c 3-Sulfopyruvate  (cytosol)
   Genes: NP_215694

12. h2o c+gly glu L c⇌glu L c+gly c (AMPEP8__cytop)
   h2o c H2O H2O + gly glu L c Gly glu L C7H11N2O5 <-> gly c Glycine + glu L c L-Glutamate  (cytosol)
   Genes: NP_217051

13. g3p c+gln L c+ru5p D c⇌glu L c+h c+3.0h2o c+pi c+pydx5p c (PYDXS__cytop), EC 4.3.3.6
   g3p c Glyceraldehyde 3-phosphate + ru5p D c D-Ribulose 5-phosphate + gln L c L-Glutamine <-> pi c Phosphate + pydx5p c Pyridoxal 5'-phosphate + h c H+ + glu L c L-Glutamate + 3 h2o c H2O H2O  (cytosol)
   Genes: NP_217120 and NP_217122

14. glu L c+ohpb c⇌akg c+phthr c (OHPBAT__cytop), EC 2.6.1.52
   glu L c L-Glutamate + ohpb c 2-Oxo-3-hydroxy-4-phosphobutanoate <-> akg c 2-Oxoglutarate + phthr c O-Phospho-4-hydroxy-L-threonine  (cytosol)
   Genes: NP_215399

15. akg c+sucorn c→glu L c+sucgsa c (SOTA__cytop), EC 2.6.1.81
   akg c 2-Oxoglutarate + sucorn c N2-Succinyl-L-ornithine -> glu L c L-Glutamate + sucgsa c N2-Succinyl-L-glutamate 5-semialdehyde  (cytosol)
   Genes: NP_217846

16. h2o c+ala L glu L c⇌ala L c+glu L c (AMPEP5__cytop)
   h2o c H2O H2O + ala L glu L c Ala L glu L C8H13N2O5 <-> glu L c L-Glutamate + ala L c L-Alanine  (cytosol)
   Genes: NP_217051

17. cys L c+dtbt c⇌ala L c+btn c+2.0h c (BTS2__cytop)
   dtbt c Dethiobiotin + cys L c L-Cysteine <-> 2 h c H+ + btn c Biotin + ala L c L-Alanine  (cytosol)
   Genes: NP_216105

18. ala L c+atp c+trnaala c→alatrna c+amp c+ppi c (ALATRS__cytop), EC 6.1.1.7
   trnaala c TRNA(Ala) + ala L c L-Alanine + atp c ATP C10H12N5O13P3 -> amp c AMP C10H12N5O7P + alatrna c L-Alanyl-tRNA(Ala) + ppi c Diphosphate  (cytosol)
   Genes: YP_177915 or NP_217071

19. atp c+coa c+hdca c⇌amp c+pmtcoa c+ppi c (FACOAL160__cytop), EC 6.2.1.3
   hdca c Hexadecanoate (n-C16:0) + atp c ATP C10H12N5O13P3 + coa c Coenzyme A <-> amp c AMP C10H12N5O7P + ppi c Diphosphate + pmtcoa c Palmitoyl-CoA (n-C16:0CoA)  (cytosol)
   Genes: NP_218343 or NP_215701 or NP_217106 or NP_216045

20. h c+nadph c+o2 c+pmtcoa c→2.0h2o c+hdcoa c+nadp c (DESAT16__cytop), EC 1.14.19.1
   h c H+ + nadph c Nicotinamide adenine dinucleotide phosphate - reduced + pmtcoa c Palmitoyl-CoA (n-C16:0CoA) + o2 c O2 O2 -> nadp c Nicotinamide adenine dinucleotide phosphate + 2 h2o c H2O H2O + hdcoa c Hexadecenoyl-CoA (n-C16:1CoA)  (cytosol)
   Genes: YP_177948

21. coa c+fad c+hdcoa c+nad c→accoa c+fadh2 c+nadh c+c5tetdcoa c (FAD_15__cytop)
   fad c Flavin adenine dinucleotide oxidized + nad c Nicotinamide adenine dinucleotide + hdcoa c Hexadecenoyl-CoA (n-C16:1CoA) + coa c Coenzyme A -> accoa c Acetyl-CoA + nadh c Nicotinamide adenine dinucleotide - reduced + fadh2 c Flavin adenine dinucleotide reduced + c5tetdcoa c C5-tetradecanoyl-CoA  (cytosol)
   Genes: NP_214982 and NP_218063 and NP_218080

22. accoa c+anth c→acanth c+coa c (ACANTHAT__cytop)
   accoa c Acetyl-CoA + anth c Anthranilate -> acanth c N-Acetylanthranilate + coa c Coenzyme A  (cytosol)
   Genes: YP_177989

23. accoa c+pi c⇌actp c+coa c (PTAr__cytop), EC 2.3.1.8
   pi c Phosphate + accoa c Acetyl-CoA <-> actp c Acetyl phosphate + coa c Coenzyme A  (cytosol)
   Genes: NP_214922

24. ac c+atp c⇌actp c+adp c (ACKr__cytop), EC 2.7.2.1, 2.7.2.15
   ac c Acetate + atp c ATP C10H12N5O13P3 <-> adp c ADP C10H12N5O10P2 + actp c Acetyl phosphate  (cytosol)
   Genes: NP_214923

25. actp c+h2o c→ac c+h c+pi c (ACYP_2__cytop), EC 3.6.1.7
   actp c Acetyl phosphate + h2o c H2O H2O -> pi c Phosphate + ac c Acetate + h c H+  (cytosol)
   Genes: YP_177679

26. cit c⇌ac c+oaa c (CITL_copy1__cytop), EC 4.1.3.6
   cit c Citrate <-> ac c Acetate + oaa c Oxaloacetate  (cytosol)
   Genes: NP_217014 or NP_216591

27. h2o c+26dapime c⇌26dap LL c+ac c (ADPDA__cytop)
   26dapime c N6 Acetyl LL 2 6 diaminopimelate C9H15N2O5 + h2o c H2O H2O <-> ac c Acetate + 26dap LL c LL-2,6-Diaminoheptanedioate  (cytosol)
   Genes: YP_177955

28. h2o c+n6all26d c⇌26dap LL c+ac c (DAPDA__cytop), EC 3.5.1.47
   n6all26d c N6-Acetyl-LL-2,6-diaminoheptanedioate + h2o c H2O H2O <-> ac c Acetate + 26dap LL c LL-2,6-Diaminoheptanedioate  (cytosol)
   Genes: YP_177955

29. 26dap LL c⇌26dap M c (DAPE__cytop), EC 5.1.1.7
   26dap LL c LL-2,6-Diaminoheptanedioate <-> 26dap M c Meso-2,6-Diaminoheptanedioate  (cytosol)
   Genes: NP_217242

30. 26dap M c+atp c+ugmag c→adp c+h c+pi c+uggmd c (UGAGDS__cytop)
   26dap M c Meso-2,6-Diaminoheptanedioate + atp c ATP C10H12N5O13P3 + ugmag c UDP-N-glycolylmuramoyl-L-alanyl-D-glutamate -> pi c Phosphate + adp c ADP C10H12N5O10P2 + uggmd c UDP-N-glycolylmuramoyl-L-alanyl-D-gamma-glutamyl-meso-2,6-diaminopimelate + h c H+  (cytosol)
   Genes: NP_216674

31. 3.0h c+malcoa c+2.0nadph c+octa c→co2 c+coa c+dca c+h2o c+2.0nadp c (FAS100__cytop), EC 2.3.1.85
   octa c Octanoate (n-C8:0) + 3 h c H+ + 2 nadph c Nicotinamide adenine dinucleotide phosphate - reduced + malcoa c Malonyl CoA C24H33N7O19P3S -> co2 c CO2 CO2 + 2 nadp c Nicotinamide adenine dinucleotide phosphate + dca c Decanoate (n-C10:0) + h2o c H2O H2O + coa c Coenzyme A  (cytosol)
   Genes: NP_215866 and NP_217463 and NP_216000 and NP_217040

32. coa c+ocholc5coa c→accoa c+cholc3coa c (FADE52__cytop)
   ocholc5coa c CoA-22-one-cholest-4-en-3-one C5 side chain + coa c Coenzyme A -> cholc3coa c CoA-cholest-4-en-3-one C3 side chain + accoa c Acetyl-CoA  (cytosol)
   Genes: NP_218039 or NP_218063

33. accoa c+gam1p c→acgam1p c+coa c+h c (G1PACT__cytop), EC 2.3.1.4, 2.3.1.157
   accoa c Acetyl-CoA + gam1p c D-Glucosamine 1-phosphate -> h c H+ + acgam1p c N-Acetyl-D-glucosamine 1-phosphate + coa c Coenzyme A  (cytosol)
   Genes: NP_215534

34. acgam6p c⇌acgam1p c (ACGAMPM__cytop), EC 5.4.2.3
   acgam6p c N-Acetyl-D-glucosamine 6-phosphate <-> acgam1p c N-Acetyl-D-glucosamine 1-phosphate  (cytosol)
   Genes: NP_217958

35. acgam1p c+h c+utp c→ppi c+uacgam c (UAGDP__cytop), EC 2.7.7.23
   utp c UTP C9H11N2O15P3 + h c H+ + acgam1p c N-Acetyl-D-glucosamine 1-phosphate -> uacgam c UDP-N-acetyl-D-glucosamine + ppi c Diphosphate  (cytosol)
   Genes: NP_215534

36. amp c+pppi c⇌adp c+ppi c (ADK2__cytop), EC 2.7.4.3
   amp c AMP C10H12N5O7P + pppi c Inorganic triphosphate <-> adp c ADP C10H12N5O10P2 + ppi c Diphosphate  (cytosol)
   Genes: NP_215247

37. g1p c+h c+utp c⇌ppi c+udpg c (GALUi__cytop), EC 2.7.7.64, 2.7.7.9
   utp c UTP C9H11N2O15P3 + h c H+ + g1p c D-Glucose 1-phosphate <-> ppi c Diphosphate + udpg c UDPglucose  (cytosol)
   Genes: NP_215508

38. atp c+h c+nmn c⇌nad c+ppi c (NMNAT__cytop), EC 2.7.7.18, 2.7.7.1
   nmn c NMN C11H14N2O8P + h c H+ + atp c ATP C10H12N5O13P3 <-> nad c Nicotinamide adenine dinucleotide + ppi c Diphosphate  (cytosol)
   Genes: NP_216937 or NP_214726

39. galt1p c+nad c⇌h c+nadh c+tag6p D c (GLTPD__cytop), EC 1.1.1.251
   galt1p c Galactitol 1-phosphate + nad c Nicotinamide adenine dinucleotide <-> h c H+ + nadh c Nicotinamide adenine dinucleotide - reduced + tag6p D c D-Tagatose 6-phosphate  (cytosol)
   Genes: NP_218243

40. h c+nadh c+46dh25dohxn c→2ddglcn c+nad c (DKII__cytop)
   h c H+ + nadh c Nicotinamide adenine dinucleotide - reduced + 46dh25dohxn c 4S 4 6 Dihydroxy 2 5 dioxohexanoate C6H7O6 -> 2ddglcn c 2-Dehydro-3-deoxy-D-gluconate + nad c Nicotinamide adenine dinucleotide  (cytosol)
   Genes: NP_217373 or NP_215442 or NP_218076 or NP_215283 or NP_216518

41. nad c+2dglcn c→h c+nadh c+3ddgc c (DGC3D__cytop), EC 1.1.1.125
   2dglcn c 2-Deoxy-D-gluconate + nad c Nicotinamide adenine dinucleotide -> h c H+ + nadh c Nicotinamide adenine dinucleotide - reduced + 3ddgc c 3-Dehydro-2-deoxy-D-gluconate  (cytosol)
   Genes: NP_216444 or NP_216230

42. 14.0h c+2.0malcoa c+2.0mmcoa S c+10.0nadph c+arachACP c→2.0co2 c+4.0coa c+5.0h2o c+10.0nadp c+prephthACP c (PREPTHS__cytop)
   arachACP c Eicosanoyl-ACP (n-C20:0) + 14 h c H+ + 10 nadph c Nicotinamide adenine dinucleotide phosphate - reduced + 2 mmcoa S c (S)-Methylmalonyl-CoA + 2 malcoa c Malonyl CoA C24H33N7O19P3S -> prephthACP c Phthiocerol precursor bound ACP + 2 co2 c CO2 CO2 + 10 nadp c Nicotinamide adenine dinucleotide phosphate + 5 h2o c H2O H2O + 4 coa c Coenzyme A  (cytosol)
   Genes: (NP_217448 and NP_217449 and NP_217450 and NP_217451 and NP_217447) or NP_217448 or NP_217449 or NP_217450 or NP_217451 or NP_217447

43. coa c+fad c+nad c+occoa c→accoa c+fadh2 c+nadh c+hexcoa c (FAD_11__cytop)
   occoa c Octanoyl-CoA (n-C8:0CoA) + fad c Flavin adenine dinucleotide oxidized + nad c Nicotinamide adenine dinucleotide + coa c Coenzyme A -> accoa c Acetyl-CoA + hexcoa c Hexacosanoyl-CoA + nadh c Nicotinamide adenine dinucleotide - reduced + fadh2 c Flavin adenine dinucleotide reduced  (cytosol)
   Genes: NP_214982 and NP_218063 and NP_218080

44. accoa c+bccpco2 c→h c+malcoa c+accb c (ACCD3__cytop)
   accoa c Acetyl-CoA + bccpco2 c [Acetyl-CoA:carbon-dioxide ligase (ADP-forming)]-CO2 -> h c H+ + accb c Apo-[acetyl-CoA:carbon-dioxide ligase (ADP-forming)] + malcoa c Malonyl CoA C24H33N7O19P3S  (cytosol)
   Genes: NP_215419

45. atp c+h2o c+accb c→amp c+h c+ppi c+bccp c (BIRA__cytop)
   accb c Apo-[acetyl-CoA:carbon-dioxide ligase (ADP-forming)] + atp c ATP C10H12N5O13P3 + h2o c H2O H2O -> amp c AMP C10H12N5O7P + h c H+ + ppi c Diphosphate + bccp c [Acetyl-CoA:carbon-dioxide ligase (ADP-forming)]  (cytosol)
   Genes: NP_217796

46. atp c+hco3 c+bccp c→adp c+pi c+bccpco2 c (ACCA3__cytop)
   atp c ATP C10H12N5O13P3 + bccp c [Acetyl-CoA:carbon-dioxide ligase (ADP-forming)] + hco3 c Bicarbonate -> pi c Phosphate + adp c ADP C10H12N5O10P2 + bccpco2 c [Acetyl-CoA:carbon-dioxide ligase (ADP-forming)]-CO2  (cytosol)
   Genes: NP_217802

47. ins c+pi c⇌hxan c+r1p c (PUNP5__cytop), EC 2.4.2.1, 2.4.2.15
   pi c Phosphate + ins c Inosine <-> r1p c Alpha-D-Ribose 1-phosphate + hxan c Hypoxanthine  (cytosol)
   Genes: NP_217824

48. hxan c+prpp c→imp c+ppi c (HXPRT__cytop), EC 2.4.2.8
   prpp c 5-Phospho-alpha-D-ribose 1-diphosphate + hxan c Hypoxanthine -> imp c IMP C10H11N4O8P + ppi c Diphosphate  (cytosol)
   Genes: NP_218141

49. h2o c+imp c+nad c→h c+nadh c+xmp c (IMPD__cytop), EC 1.1.1.205
   imp c IMP C10H11N4O8P + nad c Nicotinamide adenine dinucleotide + h2o c H2O H2O -> h c H+ + nadh c Nicotinamide adenine dinucleotide - reduced + xmp c Xanthosine 5'-phosphate  (cytosol)
   Genes: NP_216359 and NP_217927 and NP_217928

50. h c+nadph c+4oxptcoa c→nadp c+4hptcoa c (4OXPTCOADHy__cytop)
   h c H+ + nadph c Nicotinamide adenine dinucleotide phosphate - reduced + 4oxptcoa c 4 Oxopentanoyl CoA -> nadp c Nicotinamide adenine dinucleotide phosphate + 4hptcoa c 4 Hydroxypentanoyl CoA  (cytosol)
   Genes: NP_216457 or NP_217373 or NP_215442 or NP_215201 or NP_218076 or YP_177905

51. h c+nadph c+3opoctacoa c⇌nadp c+R 3hpoctacoa c (RHACOARP80__cytop)
   h c H+ + nadph c Nicotinamide adenine dinucleotide phosphate - reduced + 3opoctacoa c 3 Oxophenyloctanoyl CoA <-> R 3hpoctacoa c 3 Hydroxyphenyloctanoyl CoA + nadp c Nicotinamide adenine dinucleotide phosphate  (cytosol)
   Genes: NP_216457 or NP_217373 or NP_218047 or NP_215201 or NP_218076 or NP_218066 or YP_177905 or NP_215283 or NP_214662 or NP_217266 or NP_216518

52. 3hpoctacoa c⇌h2o c+pocta2coa c (RECOAH13__cytop)
   R 3hpoctacoa c 3 Hydroxyphenyloctanoyl CoA <-> h2o c H2O H2O + pocta2coa c Phenyl octa 2 enoyl CoA  (cytosol)
   Genes: NP_214644

53. h c+nadph c+3opptcoa c⇌nadp c+R 3hpptcoa c (RHACOARP50__cytop)
   h c H+ + nadph c Nicotinamide adenine dinucleotide phosphate - reduced + 3opptcoa c 3 Oxophenylpentanoyl CoA <-> nadp c Nicotinamide adenine dinucleotide phosphate + R 3hpptcoa c 3 Hydroxyphenylpentanoyl CoA  (cytosol)
   Genes: NP_216457 or NP_217373 or NP_218047 or NP_215201 or NP_218076 or NP_218066 or YP_177905 or NP_215283 or NP_214662 or NP_217266 or NP_216518

54. 3hpptcoa c⇌h2o c+ppt2coa c (RECOAH16__cytop)
   R 3hpptcoa c 3 Hydroxyphenylpentanoyl CoA <-> h2o c H2O H2O + ppt2coa c Phenyl pent 2 enoyl CoA  (cytosol)
   Genes: NP_214644

55. atp c+2.0lys L c+2.0nadp c+3.5o2 c+occoa c+ser L c+salc c+bhb c→adp c+co2 c+coa c+2.0h c+5.0h2o c+2.0nadph c+pi c+cmcbtt c (MCBTS3__cytop)
   occoa c Octanoyl-CoA (n-C8:0CoA) + 2 nadp c Nicotinamide adenine dinucleotide phosphate + 2 lys L c L-Lysine + ser L c L-Serine + salc c Salicylate + atp c ATP C10H12N5O13P3 + 3.5 o2 c O2 O2 + bhb c (R)-3-Hydroxybutanoate -> pi c Phosphate + adp c ADP C10H12N5O10P2 + 2 h c H+ + 2 nadph c Nicotinamide adenine dinucleotide phosphate - reduced + co2 c CO2 CO2 + cmcbtt c Carboxymycobactin T (R=8 carbon, final carbon is carboxyl group) + 5 h2o c H2O H2O + coa c Coenzyme A  (cytosol)
   Genes: NP_216900 and NP_216894 and NP_216895 and NP_216897 and NP_216896 and NP_216898 and NP_216899

56. coa c+msa c+nad c→accoa c+co2 c+nadh c (MMSAD3__cytop), EC 1.2.1.27, 1.2.1.18
   nad c Nicotinamide adenine dinucleotide + msa c Malonate semialdehyde + coa c Coenzyme A -> accoa c Acetyl-CoA + nadh c Nicotinamide adenine dinucleotide - reduced + co2 c CO2 CO2  (cytosol)
   Genes: NP_215267

57. accoa c+glx c+h2o c→coa c+h c+mal L c (MALS__cytop), EC 2.3.3.9
   accoa c Acetyl-CoA + glx c Glyoxylate + h2o c H2O H2O -> h c H+ + mal L c L-Malate + coa c Coenzyme A  (cytosol)
   Genes: NP_216353

58. coa c+h c+2mpdhl c⇌dhlam c+ibcoa c (BKDC__cytop)
   h c H+ + 2mpdhl c S-(2-Methylpropanoyl)-dihydrolipoamide + coa c Coenzyme A <-> dhlam_c_Dihydrolipoamide C8H17NOS2 + ibcoa c Isobutyryl-CoA  (cytosol)
   Genes: NP_217011

59. nad c+dhlam c⇌h c+nadh c+lpam c (PDHcr_copy1__cytop), EC 1.8.1.4
   dhlam_c_Dihydrolipoamide C8H17NOS2 + nad c Nicotinamide adenine dinucleotide <-> h c H+ + nadh c Nicotinamide adenine dinucleotide - reduced + lpam_c_Lipoamide C8H15NOS2  (cytosol)
   Genes: NP_217820 and YP_177756

60. gthox c+h c+nadph c→2.0gthrd c+nadp c (GTHOr__cytop), EC 1.8.1.7
   h c H+ + nadph c Nicotinamide adenine dinucleotide phosphate - reduced + gthox c Oxidized glutathione -> nadp c Nicotinamide adenine dinucleotide phosphate + 2 gthrd c Reduced glutathione  (cytosol)
   Genes: YP_177910

61. gthrd c+mthgxl c→lgt s c (GLYCS_I__cytop)
   mthgxl c Methylglyoxal + gthrd c Reduced glutathione -> lgt s c (R)-S-Lactoylglutathione  (cytosol)
   Genes: NP_215148 or NP_217157 or NP_217097

62. h2o c+lgt s c→gthrd c+h c+lac L c (GLYCS_II__cytop)
   lgt s c (R)-S-Lactoylglutathione + h2o c H2O H2O -> h c H+ + lac L c L-Lactate + gthrd c Reduced glutathione  (cytosol)
   Genes: NP_215091 or NP_215426

63. 2.0gthrd c+h2o2 c→gthox c+2.0h2o c (GTHPi__cytop), EC 1.11.1.9
   h2o2 c Hydrogen peroxide + 2 gthrd c Reduced glutathione -> gthox c Oxidized glutathione + 2 h2o c H2O H2O  (cytosol)
   Genes: NP_216944

64. gthox c+2.0msh c→2.0gthrd c+mssg c (MYCTR2__cytop)
   gthox c Oxidized glutathione + 2 msh c Mycothiol (reduced) -> mssg c Mycothiol (oxidized - dimer) + 2 gthrd c Reduced glutathione  (cytosol)
   Genes: YP_177910

65. ala L c+gthrd c→cgly c+gluala c (GTMLT__cytop), EC 2.3.2.2
   ala L c L-Alanine + gthrd c Reduced glutathione -> cgly c Cys Gly C5H10N2O3S + gluala c 5 L Glutamyl L alanine C8H13N2O5  (cytosol)
   Genes: NP_216910 and NP_215287

66. cgly c+h2o c→cys L c+gly c (AMPTASECG__cytop), EC 3.4.13.18, 3.4.11.2, 3.4.11.1, 3.4.11.23
   cgly c Cys Gly C5H10N2O3S + h2o c H2O H2O -> gly c Glycine + cys L c L-Cysteine  (cytosol)
   Genes: NP_216729 or YP_177885 or NP_217051

67. h2o c+gly cys c⇌cys L c+gly c (GLYCYSAP__cytop)
   h2o c H2O H2O + gly cys c Gly-Cys <-> gly c Glycine + cys L c L-Cysteine  (cytosol)
   Genes: NP_217051

68. atp c+cys L c+igam c→amp c+2.0h c+ppi c+cigam c (CIGAMS__cytop)
   igam c 1D-myo-inositol 2-deoxy-D-glucopyranoside + atp c ATP C10H12N5O13P3 + cys L c L-Cysteine -> amp c AMP C10H12N5O7P + cigam c Cys-1D-myo-inositol 2-deoxy-D-glucopyranoside + 2 h c H+ + ppi c Diphosphate  (cytosol)
   Genes: NP_216646

69. accoa c+cigam c→coa c+msh c (MSHS__cytop)
   cigam c Cys-1D-myo-inositol 2-deoxy-D-glucopyranoside + accoa c Acetyl-CoA -> msh c Mycothiol (reduced) + coa c Coenzyme A  (cytosol)
   Genes: NP_215334

70. atp c+8.0coa c+6.0fad c+7.0h2o c+hdcea c+7.0nad c→8.0accoa c+amp c+6.0fadh2 c+7.0h c+7.0nadh c+ppi c (FAO11__cytop)
   6 fad c Flavin adenine dinucleotide oxidized + 7 nad c Nicotinamide adenine dinucleotide + hdcea c Hexadecenoate (n-C16:1) + atp c ATP C10H12N5O13P3 + 7 h2o c H2O H2O + 8 coa c Coenzyme A -> amp c AMP C10H12N5O7P + 8 accoa c Acetyl-CoA + 7 h c H+ + 7 nadh c Nicotinamide adenine dinucleotide - reduced + ppi c Diphosphate + 6 fadh2 c Flavin adenine dinucleotide reduced  (cytosol)
   Genes: NP_214982 and NP_215374 and NP_215375 and NP_215839

71. accoa c+h2o c+oaa c→cit c+coa c+h c (CS__cytop), EC 2.3.3.3, 2.3.3.1, 2.3.3.16
   accoa c Acetyl-CoA + oaa c Oxaloacetate + h2o c H2O H2O -> h c H+ + cit c Citrate + coa c Coenzyme A  (cytosol)
   Genes: NP_215404 or NP_215647 or NP_215411

72. cit c⇌icit c (ACONT__cytop), EC 4.2.1.3
   cit c Citrate <-> icit c Isocitrate  (cytosol)
   Genes: NP_215991

73. icit c+nadp c⇌akg c+co2 c+nadph c (ICDHyr__cytop), EC 1.1.1.42
   icit c Isocitrate + nadp c Nicotinamide adenine dinucleotide phosphate <-> akg c 2-Oxoglutarate + nadph c Nicotinamide adenine dinucleotide phosphate - reduced + co2 c CO2 CO2  (cytosol)
   Genes: NP_217856 or NP_214580

74. 4abut c+akg c→glu L c+sucsal c (ABTA__cytop), EC 2.6.1.19
   4abut c 4-Aminobutanoate + akg c 2-Oxoglutarate -> sucsal c Succinic semialdehyde + glu L c L-Glutamate  (cytosol)
   Genes: NP_217105 or NP_217807 or NP_217846

75. glu L c+gtp c+f420 1 c→gdp c+h c+pi c+f420 2 c (GF4GL_1__cytop), EC 6.3.2.34
   f420 1 c Coenzyme ferredoxin 420-1 + glu L c L-Glutamate + gtp c GTP C10H12N5O14P3 -> pi c Phosphate + gdp c GDP C10H12N5O11P2 + h c H+ + f420 2 c Coenzyme ferredoxin 420-2 (oxidized)  (cytosol)
   Genes: NP_217778 and NP_217779

76. g6p c+f420 2 c→6pgl c+f420 2h2 c (G6PDH3__cytop)
   g6p c D-Glucose 6-phosphate + f420 2 c Coenzyme ferredoxin 420-2 (oxidized) -> 6pgl c 6-phospho-D-glucono-1,5-lactone + f420 2h2 c Coenzyme ferredoxin 420-2 (reduced)  (cytosol)
   Genes: NP_214646 and NP_214921

77. g6p c+nadp c⇌6pgl c+h c+nadph c (G6PDH2r__cytop), EC 1.1.1.363, 1.1.1.49
   nadp c Nicotinamide adenine dinucleotide phosphate + g6p c D-Glucose 6-phosphate <-> h c H+ + nadph c Nicotinamide adenine dinucleotide phosphate - reduced + 6pgl c 6-phospho-D-glucono-1,5-lactone  (cytosol)
   Genes: NP_215963 or YP_177789

78. 6pgl c+h2o c→6pgc c+h c (PGL__cytop), EC 3.1.1.31
   6pgl c 6-phospho-D-glucono-1,5-lactone + h2o c H2O H2O -> h c H+ + 6pgc c 6-Phospho-D-gluconate  (cytosol)
   Genes: NP_215961

79. 6pgc c+nadp c→co2 c+nadph c+ru5p D c (GND__cytop), EC 1.1.1.44, 1.1.1.351
   nadp c Nicotinamide adenine dinucleotide phosphate + 6pgc c 6-Phospho-D-gluconate -> nadph c Nicotinamide adenine dinucleotide phosphate - reduced + co2 c CO2 CO2 + ru5p D c D-Ribulose 5-phosphate  (cytosol)
   Genes: NP_215638 or YP_177848

80. 3.0h c+malcoa c+2.0nadph c+ttdca c→co2 c+coa c+h2o c+hdca c+2.0nadp c (FAS160__cytop), EC 2.3.1.85
   3 h c H+ + 2 nadph c Nicotinamide adenine dinucleotide phosphate - reduced + ttdca c Tetradecanoate (n-C14:0) + malcoa c Malonyl CoA C24H33N7O19P3S -> co2 c CO2 CO2 + 2 nadp c Nicotinamide adenine dinucleotide phosphate + hdca c Hexadecanoate (n-C16:0) + h2o c H2O H2O + coa c Coenzyme A  (cytosol)
   Genes: NP_215866 and NP_217463 and NP_216000 and NP_217040

81. coa c+sdhlam c→succoa c+dhlam c (AKGDb__cytop), EC 2.3.1.61
   coa c Coenzyme A + sdhlam_c_S Succinyldihydrolipoamide C12H20NO4S2 -> dhlam_c_Dihydrolipoamide C8H17NOS2 + succoa c Succinyl-CoA  (cytosol)
   Genes: NP_216731

82. coa c+adhlam c⇌accoa c+dhlam c (PDHbr__cytop), EC 2.3.1.12, 2.3.1.168
   adhlam c S-Acetyldihydrolipoamide + coa c Coenzyme A <-> accoa c Acetyl-CoA + dhlam_c_Dihydrolipoamide C8H17NOS2  (cytosol)
   Genes: NP_217011 or NP_216731

83. 2.0accoa c⇌aacoa c+coa c (ACACT1r__cytop), EC 2.3.1.9
   2 accoa c Acetyl-CoA <-> aacoa c Acetoacetyl-CoA + coa c Coenzyme A  (cytosol)
   Genes: NP_217306 or NP_218073 or NP_215839 or NP_216143 or NP_215429

84. acac c+succoa c⇌aacoa c+succ c (OCOAT1__cytop), EC 2.8.3.5
   succoa c Succinyl-CoA + acac c Acetoacetate <-> succ c Succinate + aacoa c Acetoacetyl-CoA  (cytosol)
   Genes: NP_217019 and NP_217020

85. aacoa c+h c+nadph c⇌nadp c+3hbcoa R c (AACOAR_syn__cytop), EC 1.1.1.36
   h c H+ + nadph c Nicotinamide adenine dinucleotide phosphate - reduced + aacoa c Acetoacetyl-CoA <-> 3hbcoa R c (R)-3-Hydroxybutyryl-CoA + nadp c Nicotinamide adenine dinucleotide phosphate  (cytosol)
   Genes: NP_217373 or NP_215442 or NP_218047 or NP_215201 or YP_177905 or NP_215283 or NP_216457 or NP_218076 or NP_218065 or NP_218066 or NP_214662 or NP_217266 or NP_216518

86. 3hbcoa R c⇌b2coa c+h2o c (HBCHLR__cytop), EC 4.2.1.55
   3hbcoa R c (R)-3-Hydroxybutyryl-CoA <-> b2coa c Crotonoyl-CoA + h2o c H2O H2O  (cytosol)
   Genes: NP_214644

87. h c+nadph c+6m3ohACP c⇌nadp c+6m3hhACP c (6M3OHAO__cytop)
   h c H+ + nadph c Nicotinamide adenine dinucleotide phosphate - reduced + 6m3ohACP c 6-methyl-3-oxo-heptanoyl-ACP <-> nadp c Nicotinamide adenine dinucleotide phosphate + 6m3hhACP c 6-methyl-3-hydroxy-heptanoyl-ACP  (cytosol)
   Genes: NP_215279 or NP_216457 or NP_217373 or NP_215442 or NP_218047 or NP_215201 or NP_218076 or NP_218066 or YP_177905 or NP_215283 or NP_217266 or NP_216518

88. actACP c+h c+nadph c⇌3haACP c+nadp c (3OAR40__cytop), EC 1.1.1.100
   actACP c Acetoacetyl-ACP + h c H+ + nadph c Nicotinamide adenine dinucleotide phosphate - reduced <-> nadp c Nicotinamide adenine dinucleotide phosphate + 3haACP c (3R)-3-Hydroxyacyl-[acyl-carrier protein]  (cytosol)
   Genes: NP_215279 or NP_217373 or NP_215442 or NP_218047 or NP_215201 or YP_177905 or NP_215283 or NP_217573 or NP_214998 or NP_216457 or NP_215366 or NP_218065 or NP_218076 or NP_218066 or NP_214662 or NP_217266 or NP_216518

89. 3ooctdACP c+h c+nadph c⇌3hoctaACP c+nadp c (3OAR180__cytop), EC 1.1.1.100
   h c H+ + nadph c Nicotinamide adenine dinucleotide phosphate - reduced + 3ooctdACP c 3-Oxooctadecanoyl-[acyl-carrier protein] <-> 3hoctaACP c (R)-3-Hydroxyoctadecanoyl-[acyl-carrier protein] + nadp c Nicotinamide adenine dinucleotide phosphate  (cytosol)
   Genes: NP_215279 or NP_217373 or NP_215442 or NP_218047 or NP_216060 or NP_215201 or YP_177905 or NP_215283 or NP_217573 or NP_214998 or NP_216457 or NP_215366 or NP_216381 or NP_218065 or NP_218076 or NP_218066 or NP_215566 or NP_215761 or NP_214662 or NP_217266 or NP_216518

90. 3oddecACP c+h c+nadph c⇌3hddecACP c+nadp c (3OAR120__cytop), EC 1.1.1.100, 2.3.1.86, 2.3.1.85
   h c H+ + nadph c Nicotinamide adenine dinucleotide phosphate - reduced + 3oddecACP c 3-Oxododecanoyl-[acyl-carrier protein] <-> nadp c Nicotinamide adenine dinucleotide phosphate + 3hddecACP c (R)-3-Hydroxydodecanoyl-[acyl-carrier protein]  (cytosol)
   Genes: NP_215279 or NP_217373 or NP_215442 or NP_218047 or NP_216060 or NP_215201 or YP_177905 or NP_215283 or NP_217573 or NP_214998 or NP_216457 or NP_215366 or NP_216381 or NP_218065 or NP_218076 or NP_218066 or NP_215566 or NP_215761 or NP_214662 or NP_217266 or NP_216518

91. 3hddecACP c+nadp c⇌h c+nadph c+3oxddACP c (3OAR120_2__cytop)
   nadp c Nicotinamide adenine dinucleotide phosphate + 3hddecACP c (R)-3-Hydroxydodecanoyl-[acyl-carrier protein] <-> h c H+ + nadph c Nicotinamide adenine dinucleotide phosphate - reduced + 3oxddACP c 3-oxododecanoyl-acp  (cytosol)
   Genes: NP_215279 or NP_216457 or NP_217373 or NP_215442 or NP_218047 or NP_215201 or NP_218076 or NP_218066 or YP_177905 or NP_215283 or NP_217266 or NP_216518

92. atp c+cbi c+h c⇌adocbi c+pppi c (CBIAT__cytop), EC 2.5.1.17
   h c H+ + atp c ATP C10H12N5O13P3 + cbi c Cobinamide <-> adocbi c Adenosyl cobinamide + pppi c Inorganic triphosphate  (cytosol)
   Genes: YP_177908 or NP_215830

93. adocbi c+atp c→adocbip c+adp c+h c (ADOCBIK__cytop), EC 2.7.1.156
   adocbi c Adenosyl cobinamide + atp c ATP C10H12N5O13P3 -> adp c ADP C10H12N5O10P2 + h c H+ + adocbip c Adenosyl cobinamide phosphate  (cytosol)
   Genes: NP_214768

94. adocbip c+gtp c+h c→agdpcbi c+ppi c (ACBIPGT__cytop), EC 2.7.7.62
   h c H+ + adocbip c Adenosyl cobinamide phosphate + gtp c GTP C10H12N5O14P3 -> ppi c Diphosphate + agdpcbi c Adenosine-GDP-cobinamide  (cytosol)
   Genes: NP_214768

95. agdpcbi c+rdmbzi c→adocbl c+gmp c+h c (ADOCBLS__cytop), EC 2.7.8.26
   rdmbzi c N1-(alpha-D-ribosyl)-5,6-dimethylbenzimidazole + agdpcbi c Adenosine-GDP-cobinamide -> h c H+ + gmp c GMP C10H12N5O8P + adocbl c Adenosylcobalamin  (cytosol)
   Genes: NP_216724

96. atp c+cbl1 c+h c⇌adocbl c+pppi c (CBLAT__cytop), EC 2.5.1.17
   h c H+ + cbl1 c Cob(I)alamin + atp c ATP C10H12N5O13P3 <-> adocbl c Adenosylcobalamin + pppi c Inorganic triphosphate  (cytosol)
   Genes: YP_177908 or NP_215830

97. atp c+ppi c⇌adp c+pppi c (PPK2__cytop)
   ppi c Diphosphate + atp c ATP C10H12N5O13P3 <-> adp c ADP C10H12N5O10P2 + pppi c Inorganic triphosphate  (cytosol)
   Genes: NP_217500

98. atp c+gmp c⇌adp c+gdp c (GK1__cytop), EC 2.7.4.8
   gmp c GMP C10H12N5O8P + atp c ATP C10H12N5O13P3 <-> adp c ADP C10H12N5O10P2 + gdp c GDP C10H12N5O11P2  (cytosol)
   Genes: NP_215905

99. gmp c+h c+mpt c+nad c→h2o c+mocogdp c+nadh c (MOBA__cytop)
   mpt c Molybdopterin + h c H+ + gmp c GMP C10H12N5O8P + nad c Nicotinamide adenine dinucleotide -> nadh c Nicotinamide adenine dinucleotide - reduced + mocogdp c Molybdopterin guanine dinucleotide + h2o c H2O H2O  (cytosol)
   Genes: NP_216969

100. 2.0h c+nadh c+hmbpp c→h2o c+ipdp c+nad c (HMEDR__cytop)
   2 h c H+ + nadh c Nicotinamide adenine dinucleotide - reduced + hmbpp c Hmbpp c -> nad c Nicotinamide adenine dinucleotide + ipdp c Isopentenyl diphosphate + h2o c H2O H2O  (cytosol)
   Genes: YP_177967 or YP_177788

101. grdp c+ipdp c→frdp c+ppi c (GRTT__cytop), EC 2.5.1.10
   grdp c Geranyl diphosphate + ipdp c Isopentenyl diphosphate -> ppi c Diphosphate + frdp c Farnesyl diphosphate  (cytosol)
   Genes: NP_215602 or NP_217914 or NP_215504

102. frdp c+ipdp c→ppi c+ggdp c (FRTT__cytop), EC 2.5.1.29
   frdp c Farnesyl diphosphate + ipdp c Isopentenyl diphosphate -> ggdp c Geranylgeranyl diphosphate C20H33O7P2 + ppi c Diphosphate  (cytosol)
   Genes: NP_216689 or YP_177970

103. ipdp c+ggdp c→ppi c+pendp c (GGTT__cytop), EC 2.5.1.81
   ggdp c Geranylgeranyl diphosphate C20H33O7P2 + ipdp c Isopentenyl diphosphate -> ppi c Diphosphate + pendp c All trans Pentaprenyl diphosphate C25H41O7P2  (cytosol)
   Genes: YP_177970

104. atp c+coa c+prephth c⇌amp c+ppi c+prephthcoa c (FACOALPREPH__cytop)
   atp c ATP C10H12N5O13P3 + coa c Coenzyme A + prephth c Phthiocerol precursor <-> amp c AMP C10H12N5O7P + ppi c Diphosphate + prephthcoa c Phthiocerol precursor bound coenzyme A  (cytosol)
   Genes: NP_217446

105. atp c+h c+nicrnt c⇌dnad c+ppi c (NNATr__cytop), EC 2.7.7.18, 2.7.7.1
   h c H+ + nicrnt c Nicotinate D-ribonucleotide + atp c ATP C10H12N5O13P3 <-> dnad c Deamino-NAD+ + ppi c Diphosphate  (cytosol)
   Genes: NP_216937

106. atp c+dnad c+gln L c+h2o c→amp c+glu L c+h c+nad c+ppi c (NADS2__cytop), EC 6.3.5.1
   dnad c Deamino-NAD+ + atp c ATP C10H12N5O13P3 + h2o c H2O H2O + gln L c L-Glutamine -> amp c AMP C10H12N5O7P + h c H+ + glu L c L-Glutamate + nad c Nicotinamide adenine dinucleotide + ppi c Diphosphate  (cytosol)
   Genes: NP_216954

107. accoa c+glu L c→acglu c+coa c+h c (ACGS__cytop), EC 2.3.1.1
   accoa c Acetyl-CoA + glu L c L-Glutamate -> acglu c N-Acetyl-L-glutamate + h c H+ + coa c Coenzyme A  (cytosol)
   Genes: NP_217263 or NP_216169

108. acglu c+atp c→acg5p c+adp c (ACGK__cytop), EC 2.7.2.8
   acglu c N-Acetyl-L-glutamate + atp c ATP C10H12N5O13P3 -> adp c ADP C10H12N5O10P2 + acg5p c N-Acetyl-L-glutamyl 5-phosphate  (cytosol)
   Genes: NP_216170

109. acg5sa c+nadp c+pi c⇌acg5p c+h c+nadph c (AGPR__cytop), EC 1.2.1.38
   pi c Phosphate + nadp c Nicotinamide adenine dinucleotide phosphate + acg5sa c N-Acetyl-L-glutamate 5-semialdehyde <-> acg5p c N-Acetyl-L-glutamyl 5-phosphate + h c H+ + nadph c Nicotinamide adenine dinucleotide phosphate - reduced  (cytosol)
   Genes: NP_216168

110. 15.0h c+4.0malcoa c+mmcoa S c+10.0nadph c+octa c→5.0co2 c+5.0coa c+5.0h2o c+10.0nadp c+mocdca c (FASm180__cytop)
   octa c Octanoate (n-C8:0) + 15 h c H+ + 10 nadph c Nicotinamide adenine dinucleotide phosphate - reduced + mmcoa S c (S)-Methylmalonyl-CoA + 4 malcoa c Malonyl CoA C24H33N7O19P3S -> 5 co2 c CO2 CO2 + 10 nadp c Nicotinamide adenine dinucleotide phosphate + 5 h2o c H2O H2O + mocdca c 10-methylstearic acid + 5 coa c Coenzyme A  (cytosol)
   Genes: (NP_216179 and NP_216178) or NP_216178

111. atp c+coa c+3.0h c+cchol c→adp c+pi c+cholc8coa c (FADD17__cytop)
   cchol c 26-Carboxycholest-4-en-3-one + 3 h c H+ + atp c ATP C10H12N5O13P3 + coa c Coenzyme A -> pi c Phosphate + adp c ADP C10H12N5O10P2 + cholc8coa c CoA-cholest-4-en-3-one C8 side chain  (cytosol)
   Genes: NP_218023 or YP_177983

112. fad c+cholc8coa c→fadh2 c+cholenec8coa c (FADE281__cytop)
   fad c Flavin adenine dinucleotide oxidized + cholc8coa c CoA-cholest-4-en-3-one C8 side chain -> cholenec8coa c CoA-24-ene-cholest-4-en-3-one C8 side chain + fadh2 c Flavin adenine dinucleotide reduced  (cytosol)
   Genes: NP_218021 or NP_218022

113. h2o c+cholenec8coa c⇌hcholc8coa c (ECHA191__cytop)
   cholenec8coa c CoA-24-ene-cholest-4-en-3-one C8 side chain + h2o c H2O H2O <-> hcholc8coa c CoA-24-hydroxy-cholest-4-en-3-one C8 side chain  (cytosol)
   Genes: YP_177986 or NP_218033

114. nad c+hcholc8coa c→h c+nadh c+ocholc8coa c (FADB2__cytop)
   hcholc8coa c CoA-24-hydroxy-cholest-4-en-3-one C8 side chain + nad c Nicotinamide adenine dinucleotide -> h c H+ + nadh c Nicotinamide adenine dinucleotide - reduced + ocholc8coa c CoA-24-one-cholest-4-en-3-one C8 side chain  (cytosol)
   Genes: NP_218019

115. glx c+h c+nadh c→glyclt c+nad c (GLYCLTDx__cytop), EC 1.1.1.79, 1.1.1.29, 1.1.1.26
   h c H+ + nadh c Nicotinamide adenine dinucleotide - reduced + glx c Glyoxylate -> nad c Nicotinamide adenine dinucleotide + glyclt c Glycolate C2H3O3  (cytosol)
   Genes: NP_214675

116. glyclt c+q8 c→glx c+q8h2 c (GLYCTO2__cytop)
   glyclt c Glycolate C2H3O3 + q8 c Ubiquinone-8 -> q8h2 c Ubiquinol-8 + glx c Glyoxylate  (cytosol)
   Genes: NP_215773

117. akg c+glx c+3.0h c→co2 c+hoa c (HOAS__cytop)
   akg c 2-Oxoglutarate + 3 h c H+ + glx c Glyoxylate -> co2 c CO2 CO2 + hoa c 2-hydroxy-3-oxoadipate  (cytosol)
   Genes: NP_215764

118. gly c+h2o c+nad c←glx c+h c+nadh c+nh4 c (GLYDHDA__cytop)
   h c H+ + nadh c Nicotinamide adenine dinucleotide - reduced + glx c Glyoxylate + nh4 c Ammonium -> gly c Glycine + nad c Nicotinamide adenine dinucleotide + h2o c H2O H2O  (cytosol)
   Genes: NP_217296

119. h2o c+gly asn L c⇌asn L c+gly c (AMPEP1__cytop)
   gly asn L c Gly asn L C6H11N3O4 + h2o c H2O H2O <-> gly c Glycine + asn L c L-Asparagine  (cytosol)
   Genes: NP_217051

120. asn L c+h2o c→asp L c+nh4 c (ASNN__cytop), EC 3.5.1.38, 3.5.1.1, 3.5.5.4
   asn L c L-Asparagine + h2o c H2O H2O -> asp L c L-Aspartate + nh4 c Ammonium  (cytosol)
   Genes: NP_216054

121. asp L c+cbp c→cbasp c+h c+pi c (ASPCT__cytop), EC 2.1.3.2
   asp L c L-Aspartate + cbp c Carbamoyl phosphate -> pi c Phosphate + h c H+ + cbasp c N-Carbamoyl-L-aspartate  (cytosol)
   Genes: NP_215896

122. dhor S c+h2o c⇌cbasp c+h c (DHORTS__cytop), EC 3.5.2.3
   dhor S c (S)-Dihydroorotate + h2o c H2O H2O <-> h c H+ + cbasp c N-Carbamoyl-L-aspartate  (cytosol)
   Genes: NP_215897

123. amp c+h c+mkmeroacidcyc1ACP c→ACP c+mkmeroacidcyc1AMP c (FAMPL5__cytop)
   amp c AMP C10H12N5O7P + h c H+ + mkmeroacidcyc1ACP c Cyclopropanated methyl hydroxy keto meroacid ACP (1 cyclopropane ring) -> ACP c Acyl carrier protein + mkmeroacidcyc1AMP c Cyclopropanated methyl hydroxy keto meroacid AMP (1 cyclopropane ring)  (cytosol)
   Genes: NP_218318

124. o2 c+rdxr c+dodecacp c⇌ACP c+rdxo c+bhdodec c (TAM1__cytop)
   rdxr c Rubredoxin reduced + dodecacp c Dodecanoyl-[acp] + o2 c O2 O2 <-> ACP c Acyl carrier protein + rdxo c Rubredoxin oxidized + bhdodec c Beta hydroxy dodecanoic acid  (cytosol)
   Genes: NP_217769

125. ACP c+accoa c⇌acACP c+coa c (ACOATA__cytop), EC 2.3.1.180, 2.3.1.179, 2.3.1.86, 2.3.1.85, 2.3.1.41, 2.3.1.38
   accoa c Acetyl-CoA + ACP c Acyl carrier protein <-> acACP c Acetyl-ACP + coa c Coenzyme A  (cytosol)
   Genes: NP_215696

126. acACP c+9.0malACP c+18.0nadph c→9.0ACP c+9.0co2 c+18.0nadp c+eicacp c (EICACP__cytop)
   18 nadph c Nicotinamide adenine dinucleotide phosphate - reduced + 9 malACP c Malonyl-[acyl-carrier protein] + acACP c Acetyl-ACP -> 9 co2 c CO2 CO2 + 9 ACP c Acyl carrier protein + 18 nadp c Nicotinamide adenine dinucleotide phosphate + eicacp c Eicosanoyl-ACP  (cytosol)
   Genes: NP_216457 or NP_217373 or NP_218047 or NP_218065 or NP_215283 or NP_214756 or NP_217266

127. fadh2 c+o2 c+tetacp c⇌ACP c+fad c+bhtetdec c (TAM4__cytop)
   tetacp c Tetradecanoyl-ACP + fadh2 c Flavin adenine dinucleotide reduced + o2 c O2 O2 <-> ACP c Acyl carrier protein + fad c Flavin adenine dinucleotide oxidized + bhtetdec c Beta hydroxy tetradecanoic acid  (cytosol)
   Genes: NP_217769